One subsystem of 1415775.6 (emmamglass/Bacterial_Pathogens_GENRE_Database), a genome-scale metabolic model of Clostridium baratii str. Sullivan: 21 reactions and 27 genes.
The model file names no subsystems; reactions are grouped by the subsystem or pathway that their identifiers have in BiGG, VMH, KEGG or MetaCyc, so a group may be only a fragment of its pathway.
Gene identifiers with a prefix, such as rel:REMIM1_PE00247, appear to be sequence matches in KEGG and can belong to other species.

1. R09800, EC 3.5.4.44
   Ectoine + H2O ⇌ (2S)-2-acetamido-4-aminobutanoate  (cytosol)
   Genes: rel:REMIM1_PE00247 or vim:GWK91_12205

2. L-O-Phosphoserine phosphohydrolase, EC 3.1.3.3
   phosphoserine + H2O → Phosphate + L-Serine  (cytosol)
   Genes: apo:Arcpr_1465 or pow:IJ21_09870

3. Tryptophan Synthase, EC 4.2.1.20
   L-Serine + Indoleglycerol phosphate ⇌ H2O + L-Tryptophan + Glyceraldehyde3-phosphate  (cytosol)
   Genes: cbv:U729_2513

4. L-Serine Ammonia-Lyase, EC 4.2.1.13, 4.3.1.17, 4.3.1.19
   L-Serine → NH3 + Pyruvate  (cytosol)
   Genes: cbv:U729_391 or cbv:U729_390 or cbv:U729_1800

5. Serine--Pyruvate Aminotransferase, EC 2.6.1.51
   Pyruvate + L-Serine ⇌ L-Alanine + Hydroxypyruvate  (cytosol)
   Genes: ten:LPB136_11445

6. D-Glycerate Dehydrogenase, EC 1.1.1.26, 1.1.1.29, 1.1.1.81
   NAD + Glycerate ⇌ Hydroxypyruvate + NADH + H+  (cytosol)
   Genes: cbv:U729_6

7. Serine--Glyoxylate Aminotransferase, EC 2.6.1.45
   Glyoxalate + L-Serine ⇌ Glycine + Hydroxypyruvate  (cytosol)
   Genes: ten:LPB136_11445

8. 5,10-Methylenetetrahydrofolate:glycine hydroxymethyltransferase, EC 2.1.2.1
   L-Serine + Tetrahydrofolate ⇌ H2O + Glycine + 5-10-Methylenetetrahydrofolate  (cytosol)
   Genes: cbv:U729_2937

9. Glycine Transaminase, EC 2.6.1.4, 2.6.1.44
   L-Glutamate + Glyoxalate ⇌ 2-Oxoglutarate + Glycine  (cytosol)
   Genes: cbv:U729_2097 or ten:LPB136_11445

10. Cdp-Diacylglycerol:L-Serine 3-Phosphatidyltransferase, EC 2.7.8.8
   L-Serine + CDP-diacylglycerol ⇌ CMP + H+ + ps_BS  (cytosol)
   Genes: cbv:U729_364

11. dihydrolipoylprotein:NAD+ oxidoreductase, EC 1.8.1.4
   Dihydrolipolprotein + NAD ⇌ Lipoylprotein + NADH + H+  (cytosol)
   Genes: cbv:U729_2127 or mhd:Marky_1857

12. Aspartate Kinase, EC 2.7.2.4
   ATP + L-Aspartate ⇌ ADP + 4-Phospho-L-aspartate  (cytosol)
   Genes: cbv:U729_2778

13. Aspartate-Semialdehyde Dehydrogenase, EC 1.2.1.11
   4-Phospho-L-aspartate + NADPH + H+ ⇌ L-Aspartate4-semialdehyde + NADP + Phosphate  (cytosol)
   Genes: cbv:U729_2908 or kci:CKCE_0405

14. Homoserine Dehydrogenase, EC 1.1.1.3
   NAD + L-Homoserine ⇌ NADH + H+ + L-Aspartate4-semialdehyde  (cytosol)
   Genes: cbv:U729_3007

15. Homoserine Dehydrogenase, EC 1.1.1.3
   NADP + L-Homoserine ⇌ NADPH + H+ + L-Aspartate4-semialdehyde  (cytosol)
   Genes: cbv:U729_3007

16. Phosphoglycerate Dehydrogenase, EC 1.1.1.95
   NAD + 3-Phosphoglycerate ⇌ 3-Phosphonooxypyruvate + NADH + H+  (cytosol)
   Genes: cbv:U729_923

17. Creatine amidinohydrolase, EC 3.5.3.3
   Creatine + H2O → Urea + Sarcosine  (cytosol)
   Genes: apm:HIMB5_00002710 or psni:NIBR502771_07965

18. SARCOX-RXN, EC 1.5.3.1
   H2O + O2 + Sarcosine → H2O2 + Glycine + Formaldehyde  (cytosol)
   Genes: ctc:CTC_02435

19. ATP:L-homoserine O-phosphotransferase, EC 2.7.1.39
   ATP + L-Homoserine → ADP + H+ + O-Phospho-L-homoserine  (cytosol)
   Genes: hsw:Hsw_PA0101 or tjr:TherJR_0030 or cbv:U729_1846

20. O-Phospho-L-homoserine phospho-lyase (adding water), EC 4.2.3.1, 4.2.99.2
   O-Phospho-L-homoserine + H2O → Phosphate + L-Threonine  (cytosol)
   Genes: cbv:U729_1845

21. L-serine dehydratase, EC 4.3.1.19
   L-Threonine → NH3 + 2-Oxobutyrate  (cytosol)
   Genes: cbv:U729_1800

Subsystem: Glycine, serine and threonine metabolism